A KEGG organism pathway
Organism: Helicobacter pylori Aklavik86 (Prokaryotes > Bacteria > Campylobacterota > Helicobacter)
Genes are placed on KEGG's reference pathway by orthology. The organism may not use every step.

## Reactions
- Malonyl-CoA + Acyl-carrier protein => Malonyl-[acyl-carrier protein]. Malonyl-CoA + Acyl-carrier protein <=> CoA + Malonyl-[acyl-carrier protein] (R01626, EC 2.3.1.39). Catalysed by [acyl-carrier-protein] S-malonyltransferase: HPAKL86_01615.
- Apo-[acyl-carrier protein] => Acyl-carrier protein. CoA + Apo-[acyl-carrier protein] <=> Adenosine 3',5'-bisphosphate + Acyl-carrier protein (R01625, EC 2.7.8.7). Catalysed by holo-[acyl-carrier protein] synthase: acpS (HPAKL86_04175).

## Other genes on the map
- acpP (HPAKL86_03975): acyl carrier protein [K02078]

This pathway is Mycolic acid biosynthesis - Helicobacter pylori Aklavik86.
KEGG pathway hpyk00074
Class: Metabolism > Lipid metabolism
